Cofactor and Prosthetic Group Metabolism in an organism or community that the file does not name
Subsystem of GCF_041226065.1 (pascalaldo/bigg_models_data), a genome-scale metabolic model of an organism or community that the file does not name. It holds 12 reactions and 16 genes.
The model file names no subsystems; reactions are grouped by the subsystem or pathway that their identifiers have in BiGG, VMH, KEGG or MetaCyc, so a group may be only a fragment of its pathway.

1. Aminopyrimidine aminohydrolase (AMPAH)
   H2O + Thiamin -> 4-Amino-5-hydroxymethyl-2-methylpyrimidine + 4-Methyl-5-(2-hydroxyethyl)-thiazole + H+  (cytosol)

2. 4-(cytidine 5'-diphospho)-2-C-methyl-D-erythritol kinase (CDPMEK_1)
   4-(cytidine 5'-diphospho)-2-C-methyl-D-erythritol + ATP -> 2-phospho-4-(cytidine 5'-diphospho)-2-C-methyl-D-erythritol + ADP + H+  (cytosol)
   Genes: CLOINNGCF_041226065_01245

3. ATP:GTP 3'-diphosphotransferase (GTPDPK_1), EC 2.7.6.5
   ATP + GTP -> AMP + Guanosine 3'-diphosphate 5'-triphosphate + H+  (cytosol)
   Genes: CLOINNGCF_041226065_08655

4. NAD kinase (NADK_1)
   ATP + Nicotinamide adenine dinucleotide -> ADP + Nicotinamide adenine dinucleotide phosphate + H+  (cytosol)
   Genes: CLOINNGCF_041226065_01740

5. Purine-nucleoside phosphorylase (PNP_1)
   Phosphate + N Ribosylnicotinamide <-> Nicotinamide + Alpha-D-Ribose 1-phosphate + H+  (cytosol)
   Genes: CLOINNGCF_041226065_17115

6. Staphyloferrin A Mediated Iron Acquisition (SMIA1)
   Fe2+ + Staphyloferrin A <-> Iron bound extracellular staphyloferrin A  (extracellular space)
   Genes: CLOINNGCF_041226065_02525

7. Staphyloferrin B Mediated Iron Acquisition (SMIB1)
   Fe2+ + Staphyloferrin B <-> Iron bound extracellular staphyloferrin B  (extracellular space)
   Genes: CLOINNGCF_041226065_02525

8. Hydrogen peroxide reductase (thioredoxin) (THIORDXi), EC 1.11.1.15, 1.11.1.16
   Hydrogen peroxide + Reduced thioredoxin -> 2 H2O + Oxidized thioredoxin  (cytosol)
   Genes: CLOINNGCF_041226065_07020 or CLOINNGCF_041226065_09445 or CLOINNGCF_041226065_12440 or CLOINNGCF_041226065_16230 or CLOINNGCF_041226065_17760 or (CLOINNGCF_041226065_02455 and CLOINNGCF_041226065_07020) or (CLOINNGCF_041226065_06340 and CLOINNGCF_041226065_17760) or (CLOINNGCF_041226065_07600 and CLOINNGCF_041226065_17760) or (CLOINNGCF_041226065_09445 and CLOINNGCF_041226065_17760) or (CLOINNGCF_041226065_16230 and CLOINNGCF_041226065_17760)

9. Thiazole phosphate synthesis (THZPSN_1)
   ATP + L-Cysteine + 1-deoxy-D-xylulose 5-phosphate + L-Tyrosine -> 4-Hydroxy-benzyl alcohol + 4-Methyl-5-(2-phosphoethyl)-thiazole + L-Alanine + AMP + CO2 + H2O + Diphosphate + H+  (cytosol)
   Genes: CLOINNGCF_041226065_02180

10. Thiamine diphosphokinase (TMDPK_1)
   ATP + Thiamin -> AMP + Thiamine diphosphate + H+  (cytosol)
   Genes: CLOINNGCF_041226065_10685

11. GcvH-L complex ADP ribosylation (GCVHADPr)
   N-Lipoyl gcvh-L protein + Nicotinamide adenine dinucleotide -> N-Lipoyl ADP-ribose gcvh-L protein + Nicotinamide  (cytosol)

12. GcvH-L complex reverse ADP ribosylation (GCVHRADPr)
   N-Lipoyl ADP-ribose gcvh-L protein + H2O -> ADPribose + N-Lipoyl gcvh-L protein + H+  (cytosol)
   Genes: CLOINNGCF_041226065_01185